AGORA2 Escherichia coli TA206: Drug metabolism (part 2 of 2)
Organism: Escherichia coli TA206
185 reactions and 5 genes.

- M2 Glucuronide + H2O -> D-glucuronate + Gemfibrozil M2 (Benzyl Alcohol Metabolite) + H+ in the cytosol. M2 Glucuronide beta-glucuronidase, encoded by 656440.3.1455_56.peg or 656440.3.1456_56.peg.
- M1 Glucuronide + H2O -> D-glucuronate + Gemfibrozil M1 (4-Ring Hydroxylated Metabolite) + H+ in the cytosol. M1 Glucuronide beta-glucuronidase, encoded by 656440.3.1455_56.peg or 656440.3.1456_56.peg.
- glucuronide-thiomethyl-acetaminophen conjugate + H2O -> D-glucuronate + thiomethyl-conjugate-acetaminophen in the cytosol. glucuronide-thiomethyl-acetaminophen conjugate beta-glucuronidase, encoded by 656440.3.1455_56.peg or 656440.3.1456_56.peg.
- ATP [cytosol] + H2O [cytosol] + potassium [periplasm] -> ADP [cytosol] + H+ [periplasm] + potassium [cytosol] + phosphate [cytosol]. H+/K+ Gastric/Non-Gastric P-ATPase And ABC ATPase, periplasmatic (EC 3.6.3.10, 3.6.3.12), no gene assigned.
- H2O + Hesperetin 3,7-Diglucuronide -> D-glucuronate + Hesperetin 7-O-Glucuronide (Aglycone Of Hesperidin) in the cytosol. Hesperetin 3 7-Diglucuronide beta-glucuronidase, encoded by 656440.3.1455_56.peg or 656440.3.1456_56.peg.
- H2O + Hesperetin 7-O-Glucuronide (Aglycone Of Hesperidin) -> D-glucuronate + Hesperetin in the cytosol. Hesperetin 7-O-Glucuronide (Aglycone Of Hesperidin) beta-glucuronidase, encoded by 656440.3.1455_56.peg or 656440.3.1456_56.peg.
- H2O + Hesperetin 3,7-Diglucuronide -> D-glucuronate + Hesperetin 3-O-Glucuronide (Aglycone Of Hesperidin) in the cytosol. Hesperetin 3 7-Diglucuronide beta-glucuronidase, encoded by 656440.3.1455_56.peg or 656440.3.1456_56.peg.
- H2O + Hesperetin 3-O-Glucuronide (Aglycone Of Hesperidin) -> D-glucuronate + Hesperetin in the cytosol. Hesperetin 3-O-Glucuronide (Aglycone Of Hesperidin) beta-glucuronidase, encoded by 656440.3.1455_56.peg or 656440.3.1456_56.peg.
- H2O + Hesperetin 3-O-Glucuronide 7-Sulfate -> D-glucuronate + H+ + Hesperetin 7-O-Sulfate in the cytosol. Hesperetin 3-O-Glucuronide 7-Sulfate beta-glucuronidase, encoded by 656440.3.1455_56.peg or 656440.3.1456_56.peg.
- H2O + Hesperetin 7-O-Glucuronide 3-Sulfate -> D-glucuronate + H+ + Hesperetin 3-O-Sulfate in the cytosol. Hesperetin 7-O-Glucuronide 3-Sulfate beta-glucuronidase, encoded by 656440.3.1455_56.peg or 656440.3.1456_56.peg.
- H2O + ibuprofen acyl glucuronide -> D-glucuronate + H+ + ibuprofen-S in the cytosol. ibuprofen acyl glucuronide beta-glucuronidase, encoded by 656440.3.1455_56.peg or 656440.3.1456_56.peg.
- H2O + Indomethacin Glucuronide -> D-glucuronate + H+ + Indomethacin in the cytosol. Indomethacin Glucuronide beta-glucuronidase, encoded by 656440.3.1455_56.peg or 656440.3.1456_56.peg.
- H2O + Indanyl Glucuronide M1 -> D-glucuronate + H+ + Indinavir in the cytosol. Indanyl Glucuronide M1 beta-glucuronidase, encoded by 656440.3.1455_56.peg or 656440.3.1456_56.peg.
- Acetyl-CoA + Isoniazid <-> N-Acetylisoniazid + CoA in the cytosol. 5-aminosalicylic acid acetylation, encoded by 656440.3.1335_48.peg.
- H2O + Isosorbide 5-Mononitrate 2-Beta-D-Glucuronide -> D-glucuronate + Isosorbide 5-Mononitrate in the cytosol. Isosorbide 5-Mononitrate 2-Beta-D-Glucuronide beta-glucuronidase, encoded by 656440.3.1455_56.peg or 656440.3.1456_56.peg.
- H2O + Ketoprofen Glucuronide -> D-glucuronate + H+ + Ketoprofen (2-(3-Benzoylphenyl)Propionic Acid) in the cytosol. Ketoprofen Glucuronide beta-glucuronidase, encoded by 656440.3.1455_56.peg or 656440.3.1456_56.peg.
- H2O + Losartan-N1-glucuronide -> D-glucuronate + H+ + Losartan in the cytosol. Losartan-N1-glucuronide beta-glucuronidase, encoded by 656440.3.1455_56.peg or 656440.3.1456_56.peg.
- H2O + Losartan-M4 (glucuronide derivative) -> D-glucuronate + H+ + Losartan-E3174/ losartan-M6 in the cytosol. Losartan-M4 (glucuronide derivative) beta-glucuronidase, encoded by 656440.3.1455_56.peg or 656440.3.1456_56.peg.
- H2O + Losartan-N2-glucuronide / Losartan-M7 -> D-glucuronate + H+ + Losartan in the cytosol. Losartan-N2-glucuronide / Losartan-M7 beta-glucuronidase, encoded by 656440.3.1455_56.peg or 656440.3.1456_56.peg.
- H2O + Midazolam-Glucuronide -> D-glucuronate + H+ + Midazolam in the cytosol. Midazolam-glucuronide beta-glucuronidase, encoded by 656440.3.1455_56.peg or 656440.3.1456_56.peg.
- H2O + Midazolam Glucuronide -> D-glucuronate + Midazolam in the cytosol. Midazolam Glucuronide beta-glucuronidase, encoded by 656440.3.1455_56.peg or 656440.3.1456_56.peg.
- H2O + Misonidazole Glucuronide -> D-glucuronate + Misonidazole in the cytosol. Misonidazole Glucuronide beta-glucuronidase, encoded by 656440.3.1455_56.peg or 656440.3.1456_56.peg.
- H2O + Morphine 3-Glucuronide -> D-glucuronate + H+ + Morphine in the cytosol. Morphine 3-Glucuronide beta-glucuronidase, encoded by 656440.3.1455_56.peg or 656440.3.1456_56.peg.
- H2O + Morphine 6-Glucuronide -> D-glucuronate + H+ + Morphine in the cytosol. Morphine 6-Glucuronide beta-glucuronidase, encoded by 656440.3.1455_56.peg or 656440.3.1456_56.peg.
- H2O + Metronidazole Beta-D-Glucuronide -> D-glucuronate + Metronidazole in the cytosol. Metronidazole Beta-D-Glucuronide beta-glucuronidase, encoded by 656440.3.1455_56.peg or 656440.3.1456_56.peg.
- H2O + Nisoldipine (M5) Glucuronide -> D-glucuronate + H+ + Nisoldipine (M5) in the cytosol. Nisoldipine (M5) Glucuronide beta-glucuronidase, encoded by 656440.3.1455_56.peg or 656440.3.1456_56.peg.
- H2O + H+ + Norverapamil Glucuronide -> D-glucuronate + Norverapamil in the cytosol. Norverapamil Glucuronide beta-glucuronidase, encoded by 656440.3.1455_56.peg or 656440.3.1456_56.peg.
- Norverapamil [cytosol] -> Norverapamil [periplasm]. beta-glucuronidase reaction product export Norverapamil, periplasmatic, no gene assigned.
- 3 H+ [periplasm] + 3 NADPH [cytosol] + Nitrazepam, Benzalin, Neozepam [periplasm] <-> 7-Amino Nitrozepam [periplasm] + 2 H2O [periplasm] + 3 NADP+ [cytosol]. Nitrazepam Microbiota nitroreduction, periplasmatic, no gene assigned.
- N-Hydroxylated Phenacetin Glucuronide + H2O -> N-Hydroxylated Phenacetin + D-glucuronate in the cytosol. N-Hydroxylated Phenacetin Glucuronide beta-glucuronidase, encoded by 656440.3.1455_56.peg or 656440.3.1456_56.peg.
- H2O + O-Desmethylepigalantamine Glucuronide -> D-glucuronate + O-Desmethylepigalantamine in the cytosol. O-Desmethylepigalantamine Glucuronide beta-glucuronidase, encoded by 656440.3.1455_56.peg or 656440.3.1456_56.peg.
- H2O + O-Desmethylgalantamine Glucuronide -> D-glucuronate + O-Desmethylgalantamine in the cytosol. O-Desmethylgalantamine Glucuronide beta-glucuronidase, encoded by 656440.3.1455_56.peg or 656440.3.1456_56.peg.
- H2O + Etravarine Monohydroxylated Glucuronide (M7) -> D-glucuronate + H+ + Etravarine Monohydroxylated (M1, M2, M3) in the cytosol. Etravarine Monohydroxylated Glucuronide (M7) beta-glucuronidase, encoded by 656440.3.1455_56.peg or 656440.3.1456_56.peg.
- H2O + Phenobarbital O-Glucuronide -> D-glucuronate + P-Hydroxyphenobarbital in the cytosol. Phenobarbital O-Glucuronide beta-glucuronidase, encoded by 656440.3.1455_56.peg or 656440.3.1456_56.peg.
- H2O + 3-(3-Hydroxyphenyl)Propionate Glucuronide -> D-glucuronate + p-hydroxyphenylpropionic acid in the cytosol. 3-(3-Hydroxyphenyl)Propionate Glucuronide beta-glucuronidase, encoded by 656440.3.1455_56.peg or 656440.3.1456_56.peg.
- H2O + Phenacetin Glucuronide -> N-Hydroxylated Phenacetin + D-glucuronate in the cytosol. Phenacetin Glucuronide beta-glucuronidase, encoded by 656440.3.1455_56.peg or 656440.3.1456_56.peg.
- H2O + Probenecid Acyl Beta-D-Glucuronide -> D-glucuronate + H+ + Probenecid in the cytosol. Probenecid Acyl Beta-D-Glucuronide beta-glucuronidase, encoded by 656440.3.1455_56.peg or 656440.3.1456_56.peg.
- H2O + Prontosil Glucuronide -> D-glucuronate + Prontosil in the cytosol. Prontosil Glucuronide beta-glucuronidase, encoded by 656440.3.1455_56.peg or 656440.3.1456_56.peg.
- H2O + Propranolol Glucuronide -> D-glucuronate + Propranolol in the cytosol. Propranolol Glucuronide beta-glucuronidase, encoded by 656440.3.1455_56.peg or 656440.3.1456_56.peg.
- H2O + Paroxetine Mii Glucuronide -> D-glucuronate + H+ + Paroxetine Mii in the cytosol. Paroxetine Mii Glucuronide beta-glucuronidase, encoded by 656440.3.1455_56.peg or 656440.3.1456_56.peg.
- H2O + Paroxetine Mi Glucuronide -> D-glucuronate + H+ + Paroxetine Mi in the cytosol. Paroxetine Mi Glucuronide beta-glucuronidase, encoded by 656440.3.1455_56.peg or 656440.3.1456_56.peg.
- 2 H2O + pitavastatin-glucuronide -> 2 D-glucuronate + 2 H+ + pitavastatin in the cytosol. pitavastatin-glucuronide beta-glucuronidase, encoded by 656440.3.1455_56.peg or 656440.3.1456_56.peg.
- H2O + pravastatin glucuronide -> D-glucuronate + pravastatin in the cytosol. pravastatin glucuronide beta-glucuronidase, encoded by 656440.3.1455_56.peg or 656440.3.1456_56.peg.
- H2O + Lactam N-Glucuronide Of R406 -> D-glucuronate + H+ + R406 in the cytosol. Lactam N-Glucuronide Of R406 beta-glucuronidase, encoded by 656440.3.1455_56.peg or 656440.3.1456_56.peg.
- H2O + Glucuronide R529 -> D-glucuronate + H+ + R529 in the cytosol. Glucuronide R529 beta-glucuronidase, encoded by 656440.3.1455_56.peg or 656440.3.1456_56.peg.
- H2O + regorafenib-N-ß-glucuronide -> D-glucuronate + H+ + Regorafenib in the cytosol. Regorafenib-glucuronide beta-glucuronidase, encoded by 656440.3.1455_56.peg or 656440.3.1456_56.peg.
- H2O + Repaglinide Acyl-Beta-D-Glucuronide -> D-glucuronate + H+ + Repaglinide in the cytosol. Repaglinide Acyl-Beta-D-Glucuronide beta-glucuronidase, encoded by 656440.3.1455_56.peg or 656440.3.1456_56.peg.
- H2O + SKF 104557 Carbamyl Glucuronide -> CO2 + D-glucuronate + H+ + SKF 104557 (N-Despropyl Ropinirole) in the cytosol. SKF 104557 Carbamyl Glucuronide beta-glucuronidase, encoded by 656440.3.1455_56.peg or 656440.3.1456_56.peg.
- H2O + SKF 96990 Glucuronide -> D-glucuronate + SKF 96990 in the cytosol. SKF 96990 Glucuronide beta-glucuronidase, encoded by 656440.3.1455_56.peg or 656440.3.1456_56.peg.
- H2O + SKF 89124 Glucuronide -> D-glucuronate + Hydroxy Ropinirole in the cytosol. SKF 89124 Glucuronide beta-glucuronidase, encoded by 656440.3.1455_56.peg or 656440.3.1456_56.peg.
- 2 H2O + rosuvastatin-glucuronide -> 2 D-glucuronate + 2 H+ + rosuvastatin in the cytosol. rosuvastatin-glucuronide beta-glucuronidase, encoded by 656440.3.1455_56.peg or 656440.3.1456_56.peg.
- R-6-Hydroxywarfarin Glucuronate + H2O -> R-6-Hydroxywarfarin + D-glucuronate + 2 H+ in the cytosol. R-6-Hydroxywarfarin Glucuronate beta-glucuronidase, encoded by 656440.3.1455_56.peg or 656440.3.1456_56.peg.
- R-7-Hydroxy Warfarin Glucuronate + H2O -> R-7-Hydroxywarfarin + D-glucuronate + 2 H+ in the cytosol. R-7-Hydroxy Warfarin Glucuronate beta-glucuronidase, encoded by 656440.3.1455_56.peg or 656440.3.1456_56.peg.
- R-8-Hydroxywarfarin Glucuronate + H2O -> R-8-Hydroxywarfarin + D-glucuronate + 2 H+ in the cytosol. R-8-Hydroxywarfarin Glucuronate beta-glucuronidase, encoded by 656440.3.1455_56.peg or 656440.3.1456_56.peg.
- H2O + SCH 488128 -> Ezetimibe + D-glucuronate in the cytosol. SCH 488128 beta-glucuronidase, encoded by 656440.3.1455_56.peg or 656440.3.1456_56.peg.
- H2O + SCH 57871 Glucuronide -> D-glucuronate + SCH 57871 in the cytosol. SCH 57871 Glucuronide beta-glucuronidase, encoded by 656440.3.1455_56.peg or 656440.3.1456_56.peg.
- 2-Demethylmenaquinol 8 [cytosol] + selenate [periplasm] -> 2-Demethylmenaquinone 8 [cytosol] + H2O [periplasm] + selenite [periplasm]. Selenate reductase (2-demethylmenaquinone), periplasmatic, no gene assigned.
- Menaquinol 8 [cytosol] + selenate [periplasm] -> H2O [periplasm] + Menaquinone 8 [cytosol] + selenite [periplasm]. Selenate reductase (Menaquinol), periplasmatic, no gene assigned.
- H2O + Nw 1689 Acyl Glucuronide -> D-glucuronate + H+ + Nw 1689 (N-Dealkylated Safinamide) in the cytosol. Nw 1689 Acyl Glucuronide beta-glucuronidase, encoded by 656440.3.1455_56.peg or 656440.3.1456_56.peg.
- H2O + Sulfathiazole Glucuronide -> D-glucuronate + Sulfathiazole in the cytosol. Sulfathiazole Glucuronide beta-glucuronidase, encoded by 656440.3.1455_56.peg or 656440.3.1456_56.peg.
- H2O + simvastatin-acyl-glucuronide -> D-glucuronate + H+ + simvastatin dihydroxy acid form in the cytosol. simvastatin-acyl-glucuronide beta-glucuronidase, encoded by 656440.3.1455_56.peg or 656440.3.1456_56.peg.
- H2O + 2-Sulfamoylacetylphenol Glucuronide -> D-glucuronate + H+ + 2-Sulfamoylacetylphenol in the cytosol. 2-Sulfamoylacetylphenol Glucuronide beta-glucuronidase, encoded by 656440.3.1455_56.peg or 656440.3.1456_56.peg.
- H2O + SN38 glucuronide -> D-glucuronate + H+ + SN-38 in the cytosol. SN38 glucuronide beta-glucuronidase, encoded by 656440.3.1455_56.peg or 656440.3.1456_56.peg.
- H2O + Sulfinpyrazone Glucuronide -> D-glucuronate + Sulfinpyrazone in the cytosol. Sulfinpyrazone Glucuronide beta-glucuronidase, encoded by 656440.3.1455_56.peg or 656440.3.1456_56.peg.
- H2O + Sulfinpyrazone Sulfone Glucuronide -> D-glucuronate + Sulfinpyrazone Sulfone in the cytosol. Sulfinpyrazone Sulfone Glucuronide beta-glucuronidase, encoded by 656440.3.1455_56.peg or 656440.3.1456_56.peg.
- H2O + Sitagliptin M3 (Ether Glucuronide Conjugate Of A Hydroxylated Derivative) -> D-glucuronate + Sitagliptin in the cytosol. Sitagliptin M3 (Ether Glucuronide Conjugate Of A Hydroxylated Derivative) beta-glucuronidase, encoded by 656440.3.1455_56.peg or 656440.3.1456_56.peg.
- H2O + H+ + Sitagliptin M4 (N-Carbomyl Glucuronide Conjugate) -> CO2 + D-glucuronate + Sitagliptin in the cytosol. Sitagliptin M4 (N-Carbomyl Glucuronide Conjugate) beta-glucuronidase, encoded by 656440.3.1455_56.peg or 656440.3.1456_56.peg.
- S-4-Hydroxywarfarin Glucuronate + H2O -> S-4-Hydroxywarfarin + D-glucuronate + 2 H+ in the cytosol. S-4-Hydroxywarfarin Glucuronate beta-glucuronidase, encoded by 656440.3.1455_56.peg or 656440.3.1456_56.peg.
- S-6-Hydroxywarfarin Glucuronate + H2O -> S-6-Hydroxywarfarin + D-glucuronate + 2 H+ in the cytosol. S-6-Hydroxywarfarin Glucuronate beta-glucuronidase, encoded by 656440.3.1455_56.peg or 656440.3.1456_56.peg.
- H2O + N-(2-Methyl-3-Chlorophenyl)-Anthranilic Acid -> D-glucuronate + H+ + Tolfenamic Acid in the cytosol. N-(2-Methyl-3-Chlorophenyl)-Anthranilic Acid beta-glucuronidase, encoded by 656440.3.1455_56.peg or 656440.3.1456_56.peg.
- H2O + Troglitazone Glucuronide -> D-glucuronate + Troglitazone in the cytosol. Troglitazone Glucuronide beta-glucuronidase, encoded by 656440.3.1455_56.peg or 656440.3.1456_56.peg.
- 2 H+ [periplasm] + NADH [cytosol] + NADP+ [cytosol] -> 2 H+ [cytosol] + NAD+ [cytosol] + NADPH [cytosol]. NAD(P) transhydrogenase, periplasmatic (EC 1.6.1.1), no gene assigned.
- H2O + N-(2-Hydroxymethyl-3-Chlorophenyl)-Anthranilic Acid -> D-glucuronate + H+ + Tolfenamic Acid 2 in the cytosol. N-(2-Hydroxymethyl-3-Chlorophenyl)-Anthranilic Acid beta-glucuronidase, encoded by 656440.3.1455_56.peg or 656440.3.1456_56.peg.
- H2O + N-(2-Hydroxymethyl-3-Chloro-4-Hydroxyphenyl)-Anthranilic Acid -> D-glucuronate + H+ + Tolfenamic Acid 2A in the cytosol. N-(2-Hydroxymethyl-3-Chloro-4-Hydroxyphenyl)-Anthranilic Acid beta-glucuronidase, encoded by 656440.3.1455_56.peg or 656440.3.1456_56.peg.
- H2O + N-(2-Formyl-3-Chlorophenyl) Anthranilic Acid -> D-glucuronate + H+ + Tolfenamic Acid 3 in the cytosol. N-(2-Formyl-3-Chlorophenyl) Anthranilic Acid beta-glucuronidase, encoded by 656440.3.1455_56.peg or 656440.3.1456_56.peg.
- H2O + Tolfenamic Acid M4A -> D-glucuronate + H+ + Tolfenamic Acid 1A in the cytosol. Tolfenamic Acid M4A beta-glucuronidase, encoded by 656440.3.1455_56.peg or 656440.3.1456_56.peg.
- H2O + N-(2-Methyl-3- Chloro-4-Hydroxyphenyl)-Anthranilic Acid -> D-glucuronate + H+ + Tolfenamic Acid 1A in the cytosol. N-(2-Methyl-3- Chloro-4-Hydroxyphenyl)-Anthranilic Acid beta-glucuronidase, encoded by 656440.3.1455_56.peg or 656440.3.1456_56.peg.
- H2O + Tolfenamic Acid M5A -> D-glucuronate + Tolfenamic Acid 1B in the cytosol. Tolfenamic Acid M5A beta-glucuronidase, encoded by 656440.3.1455_56.peg or 656440.3.1456_56.peg.
- H2O + Tolfenamic Acid M5B -> D-glucuronate + N-(2-Methyl-3-Chloro-5-Hydroxyphenyl)-Anthranilic Acid in the cytosol. Tolfenamic Acid M5B beta-glucuronidase, encoded by 656440.3.1455_56.peg or 656440.3.1456_56.peg.
- H2O + N-(2-Methyl-3-Chloro-5-Hydroxyphenyl)-Anthranilic Acid -> D-glucuronate + H+ + Tolfenamic Acid 1B in the cytosol. N-(2-Methyl-3-Chloro-5-Hydroxyphenyl)-Anthranilic Acid beta-glucuronidase, encoded by 656440.3.1455_56.peg or 656440.3.1456_56.peg.
- H2O + N-(2-Carboxy-3-Chlorophenyl)-Anthranilic Acid -> D-glucuronate + H+ + Tolfenamic Acid 4 in the cytosol. N-(2-Carboxy-3-Chlorophenyl)-Anthranilic Acid beta-glucuronidase, encoded by 656440.3.1455_56.peg or 656440.3.1456_56.peg.
- H2O + N-(2-Methyl-3-Chloro-4-Metoxyphenyl)-Anthranilic Acid -> D-glucuronate + H+ + Tolfenamic Acid 1X in the cytosol. N-(2-Methyl-3-Chloro-4-Metoxyphenyl)-Anthranilic Acid beta-glucuronidase, encoded by 656440.3.1455_56.peg or 656440.3.1456_56.peg.
- H2O + Telmisartan Glucuronide -> D-glucuronate + H+ + Telmisartan in the cytosol. Telmisartan Glucuronide beta-glucuronidase, encoded by 656440.3.1455_56.peg or 656440.3.1456_56.peg.
- H2O + Tolcapone N-Acetyl Amino Glucuronide -> D-glucuronate + Tolcapone N-Acetyl Amino Metabolite in the cytosol. Tolcapone N-Acetyl Amino Glucuronide beta-glucuronidase, encoded by 656440.3.1455_56.peg or 656440.3.1456_56.peg.
- H2O + Tolcapone Amine Glucuronide -> D-glucuronate + Tolcapone Amine Derivative in the cytosol. Tolcapone Amine Glucuronide beta-glucuronidase, encoded by 656440.3.1455_56.peg or 656440.3.1456_56.peg.
- H2O + Tolcapone 3-Beta-D-Glucuronide -> D-glucuronate + Tolcapone in the cytosol. Tolcapone 3-Beta-D-Glucuronide beta-glucuronidase, encoded by 656440.3.1455_56.peg or 656440.3.1456_56.peg.
- H2O + Tempol 1-O-Glucuronide And 4-O-Glucoside -> D-glucuronate + H+ + Tempol 4-O-Glucoside in the cytosol. Tempol 1-O-Glucuronide And 4-O-Glucoside beta-glucuronidase, encoded by 656440.3.1455_56.peg or 656440.3.1456_56.peg.
- H2O + Tempol 4-O-Glucuronide -> D-glucuronate + H+ + Tempol Hydroxylamine in the cytosol. Tempol 4-O-Glucuronide beta-glucuronidase, encoded by 656440.3.1455_56.peg or 656440.3.1456_56.peg.
- H2O + thiomethyl-sulphoxide-acetaminophen-glucuronide -> D-glucuronate + thiomethyl-sulphoxide-conjugate-acetaminophen in the cytosol. thiomethyl-sulphoxide-acetaminophen-glucuronide beta-glucuronidase, encoded by 656440.3.1455_56.peg or 656440.3.1456_56.peg.
- 2 S-Adenosyl-L-homocysteine + Eltrombopag M3 (Glucuronide Conjugate) + 4 H+ + 2 NADH -> 2 S-Adenosyl-L-methionine + D-glucuronate + 2 NAD+ + Sb-611855 (Intermediate Of M3) in the cytosol. Eltrombopag M3 (Glucuronide Conjugate) beta-glucuronidase, encoded by 656440.3.1455_56.peg or 656440.3.1456_56.peg.
- S-Adenosyl-L-methionine + glucuronide-conjugate of 3-methoxy-acetaminophen + H2O -> 3-methoxy-acetaminophen + S-Adenosyl-L-homocysteine + D-glucuronate + H+ in the cytosol. glucuronide-conjugate of 3-methoxy-acetaminophen beta-glucuronidase, encoded by 656440.3.1455_56.peg or 656440.3.1456_56.peg.